Clostridium butyricum E4 str. BoNT E BL5262 (cgj-tang/MAMBO_MCMC_run): NAD Metabolism
Organism: Clostridium butyricum E4 str. BoNT E BL5262
4 reactions and 5 genes.
The model file names no subsystems; reactions are grouped by the subsystem or pathway that their identifiers have in BiGG, VMH, KEGG or MetaCyc, so a group may be only a fragment of its pathway.

reaction | equation | compartment | EC | gene rule | PMID
NAD synthase (glutamine-hydrolysing) | ATP + Deamino-NAD+ + L-glutamine + Water => AMP + L-glutamate(1-) + proton + Nicotinamide adenine dinucleotide + Diphosphate | cytosol | 6.3.5.1 | g.2662.peg.2049 | -
Nicotinate D-ribonucleotide phosphohydrolase | Water + Nicotinate D-ribonucleotide => Nicotinate D-ribonucleoside + hydrogenphosphate | cytosol | 3.1.3.5 | g.2662.peg.3391 | -
nucleotide phosphatase | proton + Nicotinate + alpha-D-Ribose 1-phosphate <=> Nicotinate D-ribonucleoside + hydrogenphosphate | cytosol | 2.4.2.1 | g.2662.peg.117 or g.2662.peg.428 or g.2662.peg.886 | -
purine-nucleoside phosphorylase | hydrogenphosphate + N-Ribosylnicotinamide <=> proton + Nicotinamide + alpha-D-Ribose 1-phosphate | cytosol | 3.4.2.1 | g.2662.peg.117 or g.2662.peg.428 or g.2662.peg.886 | -